Chloroalkane and chloroalkene degradation in Methylobacterium populi (strain ATCC BAA-705 / NCIMB 13946 / BJ001)
Subsystem of Path2Models BMID000000140864, a genome-scale metabolic model of Methylobacterium populi (strain ATCC BAA-705 / NCIMB 13946 / BJ001). It holds 8 reactions and 11 genes.
The model assigns no subsystems; reactions are grouped by the KEGG pathway of their KEGG reaction, so a group may be only a fragment of its pathway. Arrows are two-way because the pipeline did not curate directions.

1. Chloroacetic acid halidohydrolase (MNXR9912_i), EC 3.8.1.10, 3.8.1.2, 3.8.1.3, 3.8.1.9
   H(+) + glycolate + Cl(-) ⇌ chloroacetate + H2O  (intracellular)
   Genes: MPOP_RS21365 [Mpop_4324] or MPOP_RS17385 [Mpop_3496] or MetaCyc_GHMI_2054_MONOMER or MetaCyc_GHMI_4959_MONOMER or MetaCyc_GHMI_3552_MONOMER

2. Chloroacetaldehyde:NAD+ oxidoreductase (MNXR16009_i), EC 1.2.1.-, 1.2.1.3
   2 H(+) + NADH(2-) + chloroacetate ⇌ chloroacetaldehyde + H2O + NAD(+)  (intracellular)
   Genes: MPOP_RS06255 [Mpop_1251] or adh [Mpop_3616]

3. 2-chloroethanol:cytochrome c oxidoreductase (MNXR61041_i), EC 1.1.2.7
   2 H(+) + 2 a reduced cytochrome cL + chloroacetaldehyde ⇌ 2-chloroethanol + 2 Cytochrome cL  (intracellular)
   Genes: MPOP_RS22875 [Mpop_4629] or MPOP_RS22890 [Mpop_4632] or MPOP_RS24095 [Mpop_4873]

4. 2-chloroethanol:cytochrome c oxidoreductase (MNXR59819_i), EC 1.1.2.8
   2 H(+) + chloroacetaldehyde + 2 ferrocytochrome c ⇌ 2 ferricytochrome c + 2-chloroethanol  (intracellular)
   Genes: MPOP_RS24095 [Mpop_4873] or MPOP_RS22875 [Mpop_4629] or MPOP_RS22890 [Mpop_4632]

5. toluene dioxygenase (MNXR61047_i), EC 1.14.12.11
   4 H(+) + 3 Cl(-) + glyoxylate + NAD(+) ⇌ H(+) + NADH(2-) + trichloroethene + H2O + dioxygen  (intracellular)
   Genes: MPOP_RS04585 [Mpop_0917]

6. toluene dioxygenase (MNXR61048_i), EC 1.14.12.11
   5 H(+) + 2 formate + 3 Cl(-) + NAD(+) ⇌ H(+) + NADH(2-) + trichloroethene + 2 H2O + dioxygen  (intracellular)
   Genes: MPOP_RS04585 [Mpop_0917]

7. R05237 (MNXR15975_i), EC 1.2.1.3
   H2O + trans-3-Chloroallyl aldehyde ⇌ 2 H(+) + 3-chloroacrylate  (intracellular)
   Genes: MPOP_RS06255 [Mpop_1251] or adh [Mpop_3616]

8. R05238 (MNXR59811_i), EC 1.2.1.3
   H2O + cis-3-Chloroallyl aldehyde ⇌ 2 H(+) + cis-3-Chloroacrylic acid  (intracellular)
   Genes: MPOP_RS06255 [Mpop_1251] or adh [Mpop_3616]

Genes: MPOP_RS21365, MPOP_RS17385, MetaCyc_GHMI_2054_MONOMER, MetaCyc_GHMI_4959_MONOMER, MetaCyc_GHMI_3552_MONOMER, MPOP_RS06255, adh, MPOP_RS22875, MPOP_RS22890, MPOP_RS24095, MPOP_RS04585